Pathway: Sulfur cycle - Hymenobacter canadensis
KEGG pathway hcw01320
Organism: Hymenobacter canadensis (Prokaryotes > Bacteria > Bacteroidota > Hymenobacter)
The steps and any description are KEGG's general ones. This genome's genes are matched to them by orthology.
Class: Pathway map

## Assimilatory sulfate reduction, sulfate => H2S (module M00176, partly present)
1) Sulfate => Adenylyl sulfate. ATP + Sulfate <=> Diphosphate + Adenylyl sulfate (R00529, EC 2.7.7.4). Catalysed by sulfate adenylyltransferase subunit 1: O3303_08120; sulfate adenylyltransferase subunit 2: O3303_08115.
2) Adenylyl sulfate => 3'-Phosphoadenylyl sulfate. Reaction R00509. No gene is listed for this step.
3) 3'-Phosphoadenylyl sulfate => Sulfite. Thioredoxin + 3'-Phosphoadenylyl sulfate <=> Thioredoxin disulfide + Sulfite + Adenosine 3',5'-bisphosphate (R02021, EC 1.8.4.8). Catalysed by phosphoadenosine phosphosulfate reductase: O3303_08110.
4) Sulfite => Hydrogen sulfide. Hydrogen sulfide + 3 NADP+ + 3 H2O <=> Sulfite + 3 NADPH + 3 H+ (R00858, EC 1.8.1.2). Catalysed by sulfite reductase (NADPH) flavoprotein alpha-component: O3303_08135; sulfite reductase (NADPH) hemoprotein beta-component: O3303_08145.

## Further reactions
Hydrogen sulfide => L-Cysteine. O-Acetyl-L-serine + Hydrogen sulfide <=> L-Cysteine + Acetate (R00897, EC 2.5.1.47). Catalysed by cysteine synthase: cysK (O3303_19295).

## Modules complete in this genome
Cysteine biosynthesis, serine => cysteine (M00021)
